1206743.4 (emmamglass/ProbioticsAndWomensHealth): Pyruvate metabolism
Organism: Nocardia veterana NBRC 100344
18 reactions and 57 genes.
The model file names no subsystems; reactions are grouped by the subsystem or pathway that their identifiers have in BiGG, VMH, KEGG or MetaCyc, so a group may be only a fragment of its pathway.
Gene identifiers with a prefix, such as nno:NONO_c57920, appear to be sequence matches in KEGG and can belong to other species.

1. (R)-S-Lactoylglutathione methylglyoxal-lyase (isomerizing), EC 4.4.1.5
   (R)-S-Lactoylglutathione ⇌ 2-Oxopropanal + GSH  (cytosol)
   Genes: nno:NONO_c57920 or agn:AFK25_06400 or mel:Metbo_0031 or mxe:MYXE_24170 or oek:FFI11_018660 or haly:HYG82_09585 or pbk:Back11_61590 or btk:BT9727_2965 or dpm:FNV33_03120 or bme:BMEII0415 or lse:F1C12_20465 or aym:YM304_16680 or amij:EQM06_11075 or vpi:BW732_00610 or ssyi:EKG83_32570 or mmar:MODMU_3888 or ncy:NOCYR_4600 or god:GKZ92_15270 or bme:BMEI0164 or siw:GH266_10455

2. Glyoxalase Ii, EC 3.1.2.6
   H2O + (R)-S-Lactoylglutathione ⇌ D-Lactate + GSH + H+  (cytosol)
   Genes: nno:NONO_c22870 or vag:N646_1404 or harc:HARCEL1_06090 or cvi:CV_1254 or adg:Adeg_0381 or srn:A4G23_00261

3. D-Lactate Dehydrogenase, EC 1.1.1.28
   NAD + D-Lactate ⇌ NADH + Pyruvate + H+  (cytosol)
   Genes: xom:XOO3619

4. ATP:pyruvate, water phosphotransferase, EC 2.7.9.2
   H2O + ATP + Pyruvate → AMP + Phosphoenolpyruvate + Phosphate + 3 H+  (cytosol)
   Genes: nno:NONO_c48870 or mjl:Mjls_4026 or cac:CA_C0801 or mcht:MCHIJ_49180 or gru:GCWB2_02165

5. NTP:pyruvate O2-phosphotransferase, EC 2.7.1.40
   NTP + Pyruvate ⇌ NDP + Phosphoenolpyruvate + H+  (cytosol)
   Genes: mlp:MLM_2537 or nno:NONO_c24540

6. Phosphoenolpyruvate Carboxylase, EC 4.1.1.31
   H2O + CO2 + Phosphoenolpyruvate ⇌ Phosphate + Oxaloacetate + H+  (cytosol)
   Genes: nno:NONO_c53380

7. (S)-Malate:(acceptor) oxidoreductase, EC 1.1.5.4
   FAD + L-Malate ⇌ Oxaloacetate + FADH2  (cytosol)
   Genes: nno:NONO_c55240

8. Pyruvate:Ubiquinone Oxidoreductase, EC 1.2.5.1
   Ferricytochrome b1 + H2O + Pyruvate ⇌ Ferrocytochrome b1 + CO2 + Acetate + 2 H+  (cytosol)
   Genes: nod:FOH10_22070 or nno:NONO_c25240

9. ATP:acetate adenylyltransferase, EC 6.2.1.1
   ATP + Acetate → Acetyl adenylate + PPi  (cytosol)
   Genes: rch:RUM_09930 or nno:NONO_c17190 or nno:NONO_c03820 or pmad:BAY61_29150 or lok:Loa_02491 or thc:TCCBUS3UF1_8380

10. Acetyl Adenylate:Coa Acetyltransferase, EC 6.2.1.1
   CoA + Acetyl adenylate ⇌ AMP + Acetyl-CoA + H+  (cytosol)
   Genes: rch:RUM_09930 or nno:NONO_c17190 or nno:NONO_c03820 or pmad:BAY61_29150 or lok:Loa_02491 or thc:TCCBUS3UF1_8380

11. Malate Synthase, EC 2.3.3.9, 4.1.3.2
   H2O + Acetyl-CoA + Glyoxalate → CoA + H+ + L-Malate  (cytosol)
   Genes: nno:NONO_c32160

12. 'malic' enzyme, EC 1.1.1.38, 1.1.1.39
   NAD + L-Malate ⇌ NADH + CO2 + Pyruvate  (cytosol)
   Genes: nno:NONO_c64080 or cag:Cagg_3355

13. Ppdk, EC 2.7.9.1
   ATP + Phosphate + Pyruvate → PPi + AMP + Phosphoenolpyruvate + 2 H+  (cytosol)
   Genes: nsr:NS506_06829 or nno:NONO_c58960 or rop:ROP_24520

14. L-Lactate Dehydrogenase (Ferricytochrome), EC 1.1.2.3
   L-Lactate + 2 Cytochrome c3+ ⇌ Pyruvate + 2 H+ + 2 Cytochrome c2+  (cytosol)
   Genes: nfa:NFA_22320

15. D-Lactaldehyde Dehydrogenase, EC 1.1.1.21, 1.1.1.78, 1.1.1.79
   D-Lactaldehyde + NAD ⇌ NADH + H+ + 2-Oxopropanal  (cytosol)
   Genes: actn:L083_2737 or plap:EAO79_03370

16. (R)-Lactate Hydro-Lyase, EC 4.2.1.130
   H2O + 2-Oxopropanal → H+ + D-Lactate  (cytosol)
   Genes: amyc:CU254_23335

17. Acylphosphatase, EC 3.6.1.7
   H2O + Acetylphosphate → Phosphate + Acetate + H+  (cytosol)
   Genes: nno:NONO_c56390 or pecq:AD017_30410

18. (S)-Lactate:oxygen 2-oxidoreductase(decarboxylating), EC 1.13.12.4
   O2 + L-Lactate → H2O + CO2 + Acetate  (cytosol)
   Genes: nno:NONO_c21530